One subsystem of BL (cumbof/muODE), a genome-scale metabolic model of an organism or community that the file does not name: 5 reactions and 2 genes.

1. AMP:diphosphate phospho-D-ribosyltransferase, EC 2.4.2.7
   PRPP + Adenine => PPi + H+ + AMP  (cytosol)
   Genes: CP001095_1_1166

2. GMP:diphosphate 5-phospho-alpha-D-ribosyltransferase, EC 2.4.2.22
   PRPP + Guanine => PPi + H+ + GMP  (cytosol)
   Genes: CP001095_1_1166

3. XMP:pyrophosphate phosphoribosyltransferase, EC 2.4.2.22
   PRPP + XAN => PPi + H+ + XMP  (cytosol)
   Genes: CP001095_1_1668

4. 1-(5'-Phosphoribosyl)-5-amino-4-imidazolecarboxamide:pyrophosphate phosphoribosyltransferase, EC 2.4.2.7
   PRPP + 5-Amino-4-imidazolecarboxyamide => PPi + H+ + AICAR  (cytosol)
   Genes: CP001095_1_1166

5. adenine phosphoribosyltransferase, EC 2.4.2.7
   PPi + H+ + AICAR <=> PRPP + C04051  (cytosol)
   Genes: CP001095_1_1166

Subsystem: adenine salvage